Linoleate metabolism in Homo sapiens
Subsystem of blankName (QuantitativeBiology/ai-hackathon-humangem), a genome-scale metabolic model of Homo sapiens. It holds 35 reactions and 63 genes.

1. linoleate:oxygen 9-oxidoreductase (MAR02437)
   linoleate + O2 -> 9(S)-HPODE  (cytosol)

2. MAR02438, EC 1.14.99.1
   9(S)-HPODE + H+ + NADPH <-> 9-hydroxyoctadecadienoate + H2O + NADP+  (cytosol)
   Genes: PTGS2 or PTGS1

3. linoleate:oxygen 11S-oxidoreductase (MAR02439), EC 1.13.11.45
   linoleate + O2 -> 11-HpODE  (cytosol)
   Evidence: PMID 11686005

4. Linoleate:oxygen 13-oxidoreductase (MAR02440), EC 1.13.11.12, 1.13.11.33
   linoleate + O2 -> 13(S)-HPODE  (cytosol)
   Genes: ALOX15 or ALOX15B

5. MAR02441, EC 1.11.1.9
   13(S)-HPODE + H+ + NADPH -> 13(S)-HODE + H2O + NADP+  (cytosol)
   Genes: GPX7 or PRDX6 or GPX8 or GPX4 or GPX2 or GPX6 or GPX3 or GPX5 or GPX1

6. MAR02442
   13(S)-HPODE + H2O <-> 4-hydroperoxy-2-nonenal + nonanoic acid  (cytosol)
   Evidence: PMID 11408659, 11686005

7. MAR02453
   4-hydroperoxy-2-nonenal <-> 4-oxo-2-nonenal + H2O  (cytosol)
   Evidence: PMID 11408659, 11686005

8. MAR02451
   1-hydroperoxy-8-carboxyoctyl-3,4-epoxynon-(2E)-enyl-ether <-> 4-oxo-2-nonenal + azelaic acid + 3 H+  (cytosol)
   Evidence: PMID 11686005, 11408659

9. MAR02452
   1-hydroperoxy-8-carboxyoctyl-3,4-epoxynon-(2E)-enyl-ether <-> 3,4-epoxynonanal + azelaic acid + H+  (cytosol)
   Evidence: PMID 11686005, 11408659

10. MAR02454
   3,4-epoxynonanal <-> 4-hydroxy-2-nonenal  (cytosol)
   Evidence: PMID 11686005, 11408659

11. MAR02443
   13(S)-HPODE + ferricytochrome C + H+ <-> 13-oxy-radical-octadecadienoate + ferrocytochrome C + H2O  (cytosol)

12. MAR02444
   13-oxo-(9Z,11E)-tridecadienoate + pentyl radical <-> 13-oxy-radical-octadecadienoate  (cytosol)
   Evidence: PMID 11742529

13. MAR02445
   12,13-epoxylinoleic acid-radical <-> 13-oxy-radical-octadecadienoate  (cytosol)
   Evidence: PMID 11742529

14. MAR02447
   12,13-epoxy-9-alkoxy-(10E)-octadecenoate + ferricytochrome C + H2O <-> 12,13-epoxy-9-hydroperoxy-(10E)-octadecenoate + ferrocytochrome C + H+  (cytosol)

15. MAR02446
   12,13-epoxy-9-hydroperoxy-(10E)-octadecenoate + monodehydroascorbate <-> 12,13-epoxylinoleic acid-radical + ascorbate + O2  (cytosol)
   Evidence: PMID 11742529

16. MAR02455, EC 1.14.14.1
   H+ + linoleate + NADPH + O2 -> 9(10)-EpOME + H2O + NADP+  (cytosol)
   Genes: CYP3A43 or CYP2D6 or CYP3A5 or CYP2C18 or CYP2E1 or CYP2J2 or CYP19A1 or CYP1B1 or CYP2C9 or CYP2C8 or CYP1A1 or CYP1A2 or CYP4B1 or CYP2U1 or CYP3A4 or CYP3A7 or CYP2C19 or CYP2S1 or CYP4F11 or CYP4Z1 or CYP4F12 or CYP4X1 or CYP4F8 or CYP2B6 or CYP2F1 or CYP2A13 or CYP2A7 or CYP2A6

17. 9(10)-EpOME hydrolase (MAR02459), EC 3.3.2.9, 3.3.2.10
   9(10)-EpOME + H2O <-> 9,10-hydroxyoctadec-12(Z)-enoate  (cytosol)
   Genes: EPHX2 or EPHX1
   Evidence: PMID 10933884

18. MAR02461, EC 2.4.1.17
   9,10-hydroxyoctadec-12(Z)-enoate + UDP-glucuronate <-> 9-hydroxy-10-O-D-glucuronoside-(12Z)-octadecenoate + H+ + UDP  (cytosol)
   Genes: UGT2B10 or UGT2A3 or UGT2B28 or UGT3A1 or UGT2B4 or UGT1A6 or UGT3A2 or UGT2B7 or UGT2A1 or UGT2B15 or UGT2B17 or UGT2B11 or UGT1A5 or UGT1A9 or UGT1A1 or UGT1A8 or UGT1A10 or UGT1A3 or UGT1A7 or UGT1A4
   Evidence: PMID 10933884

19. MAR02463, EC 2.4.1.17
   10-hydroxy-octadec-(12Z)-enoate-9-beta-D-glucuronide + H+ + UDP <-> 9,10-hydroxyoctadec-12(Z)-enoate + UDP-glucuronate  (cytosol)
   Genes: UGT2B10 or UGT2A3 or UGT2B28 or UGT3A1 or UGT2B4 or UGT1A6 or UGT3A2 or UGT2B7 or UGT2A1 or UGT2B15 or UGT2B17 or UGT2B11 or UGT1A5 or UGT1A9 or UGT1A1 or UGT1A8 or UGT1A10 or UGT1A3 or UGT1A7 or UGT1A4
   Evidence: PMID 10933884

20. MAR02467, EC 2.4.1.17
   12,13-hydroxyoctadec-9(z)-enoate + UDP-glucuronate <-> 12-hydroxy-13-O-D-glucuronoside-octadec-(9Z)-enoate + H+ + UDP  (cytosol)
   Genes: UGT2B10 or UGT2A3 or UGT2B28 or UGT3A1 or UGT2B4 or UGT1A6 or UGT3A2 or UGT2B7 or UGT2A1 or UGT2B15 or UGT2B17 or UGT2B11 or UGT1A5 or UGT1A9 or UGT1A1 or UGT1A8 or UGT1A10 or UGT1A3 or UGT1A7 or UGT1A4
   Evidence: PMID 10933884

21. MAR02469, EC 2.4.1.17
   12,13-hydroxyoctadec-9(z)-enoate + UDP-glucuronate <-> 12-O-D-glucuronoside-13-hydroxyoctadec-(9Z)-enoate + H+ + UDP  (cytosol)
   Genes: UGT2B10 or UGT2A3 or UGT2B28 or UGT3A1 or UGT2B4 or UGT1A6 or UGT3A2 or UGT2B7 or UGT2A1 or UGT2B15 or UGT2B17 or UGT2B11 or UGT1A5 or UGT1A9 or UGT1A1 or UGT1A8 or UGT1A10 or UGT1A3 or UGT1A7 or UGT1A4
   Evidence: PMID 10933884

22. MAR02456, EC 1.14.14.1
   H+ + linoleate + NADPH + O2 -> 9(10)-EpOME + H2O + NADP+  (endoplasmic reticulum)
   Genes: CYP3A43 or CYP2D6 or CYP3A5 or CYP2C18 or CYP2E1 or CYP2J2 or CYP19A1 or CYP1B1 or CYP2C9 or CYP2C8 or CYP1A1 or CYP1A2 or CYP4B1 or CYP2U1 or CYP3A4 or CYP3A7 or CYP2C19 or CYP2S1 or CYP4F11 or CYP4Z1 or CYP4F12 or CYP4X1 or CYP4F8 or CYP2B6 or CYP2F1 or CYP2A13 or CYP2A7 or CYP2A6

23. 9(10)-EpOME hydrolase (MAR02460), EC 3.3.2.9, 3.3.2.10
   9(10)-EpOME + H2O <-> 9,10-hydroxyoctadec-12(Z)-enoate  (endoplasmic reticulum)
   Genes: EPHX2 or EPHX1
   Evidence: PMID 10933884

24. MAR02462, EC 2.4.1.17
   9,10-hydroxyoctadec-12(Z)-enoate + UDP-glucuronate -> 9-hydroxy-10-O-D-glucuronoside-(12Z)-octadecenoate + H+ + UDP  (endoplasmic reticulum)
   Genes: UGT2B10 or UGT2A3 or UGT2B28 or UGT3A1 or UGT2B4 or UGT1A6 or UGT3A2 or UGT2B7 or UGT2A1 or UGT2B15 or UGT2B17 or UGT2B11 or UGT1A5 or UGT1A9 or UGT1A1 or UGT1A8 or UGT1A10 or UGT1A3 or UGT1A7 or UGT1A4
   Evidence: PMID 10933884

25. MAR02464, EC 2.4.1.17
   9,10-hydroxyoctadec-12(Z)-enoate + UDP-glucuronate -> 10-hydroxy-octadec-(12Z)-enoate-9-beta-D-glucuronide + H+ + UDP  (endoplasmic reticulum)
   Genes: UGT2B10 or UGT2A3 or UGT2B28 or UGT3A1 or UGT2B4 or UGT1A6 or UGT3A2 or UGT2B7 or UGT2A1 or UGT2B15 or UGT2B17 or UGT2B11 or UGT1A5 or UGT1A9 or UGT1A1 or UGT1A8 or UGT1A10 or UGT1A3 or UGT1A7 or UGT1A4
   Evidence: PMID 10933884

26. MAR02457, EC 1.14.14.1
   H+ + linoleate + NADPH + O2 -> 12(13)-EpOME + H2O + NADP+  (cytosol)
   Genes: CYP3A43 or CYP2D6 or CYP3A5 or CYP2C18 or CYP2E1 or CYP2J2 or CYP19A1 or CYP1B1 or CYP2C9 or CYP2C8 or CYP1A1 or CYP1A2 or CYP4B1 or CYP2U1 or CYP3A4 or CYP3A7 or CYP2C19 or CYP2S1 or CYP4F11 or CYP4Z1 or CYP4F12 or CYP4X1 or CYP4F8 or CYP2B6 or CYP2F1 or CYP2A13 or CYP2A7 or CYP2A6

27. MAR02465, EC 3.3.2.9, 3.3.2.10
   12(13)-EpOME + H2O <-> 12,13-hydroxyoctadec-9(z)-enoate  (cytosol)
   Genes: EPHX2 or EPHX1
   Evidence: PMID 10933884

28. MAR02458, EC 1.14.14.1
   H+ + linoleate + NADPH + O2 -> 12(13)-EpOME + H2O + NADP+  (endoplasmic reticulum)
   Genes: CYP3A43 or CYP2D6 or CYP3A5 or CYP2C18 or CYP2E1 or CYP2J2 or CYP19A1 or CYP1B1 or CYP2C9 or CYP2C8 or CYP1A1 or CYP1A2 or CYP4B1 or CYP2U1 or CYP3A4 or CYP3A7 or CYP2C19 or CYP2S1 or CYP4F11 or CYP4Z1 or CYP4F12 or CYP4X1 or CYP4F8 or CYP2B6 or CYP2F1 or CYP2A13 or CYP2A7 or CYP2A6

29. MAR02466, EC 3.3.2.9, 3.3.2.10
   12(13)-EpOME + H2O <-> 12,13-hydroxyoctadec-9(z)-enoate  (endoplasmic reticulum)
   Genes: EPHX2 or EPHX1
   Evidence: PMID 10933884

30. MAR02468, EC 2.4.1.17
   12,13-hydroxyoctadec-9(z)-enoate + UDP-glucuronate -> 12-hydroxy-13-O-D-glucuronoside-octadec-(9Z)-enoate + H+ + UDP  (endoplasmic reticulum)
   Genes: UGT2B10 or UGT2A3 or UGT2B28 or UGT3A1 or UGT2B4 or UGT1A6 or UGT3A2 or UGT2B7 or UGT2A1 or UGT2B15 or UGT2B17 or UGT2B11 or UGT1A5 or UGT1A9 or UGT1A1 or UGT1A8 or UGT1A10 or UGT1A3 or UGT1A7 or UGT1A4
   Evidence: PMID 10933884

31. MAR02470, EC 2.4.1.17
   12,13-hydroxyoctadec-9(z)-enoate + UDP-glucuronate -> 12-O-D-glucuronoside-13-hydroxyoctadec-(9Z)-enoate + H+ + UDP  (endoplasmic reticulum)
   Genes: UGT2B10 or UGT2A3 or UGT2B28 or UGT3A1 or UGT2B4 or UGT1A6 or UGT3A2 or UGT2B7 or UGT2A1 or UGT2B15 or UGT2B17 or UGT2B11 or UGT1A5 or UGT1A9 or UGT1A1 or UGT1A8 or UGT1A10 or UGT1A3 or UGT1A7 or UGT1A4
   Evidence: PMID 10933884

32. MAR02448
   12,13-epoxy-9-alkoxy-(10E)-octadecenoate + H+ <-> octanoate radical + trans-4,5-epoxy-(2E)-decenal  (cytosol)
   Evidence: PMID 11742529

33. MAR02449
   12,13-epoxy-9-alkoxy-(10E)-octadecenoate + H2O -> 9,10-12,13-diepoxy-octadecanoate + hydroxide  (cytosol)
   Evidence: PMID 11686005, 11408659

34. MAR02450
   9,10-12,13-diepoxy-octadecanoate + O2 -> 1-hydroperoxy-8-carboxyoctyl-3,4-epoxynon-(2E)-enyl-ether  (cytosol)
   Evidence: PMID 11686005, 11408659

35. MAR03830, EC 4.2.1.17
   9,10-12,13-diepoxy-octadecanoate -> 12,13-epoxy-9-alkoxy-(10E)-octadecenoate + H+  (cytosol)
   Evidence: PMID 11408659, 11686005

Genes: PTGS2, PTGS1, ALOX15, ALOX15B, GPX7, PRDX6, GPX8, GPX4, GPX2, GPX6, GPX3, GPX5, GPX1, CYP3A43, CYP2D6, CYP3A5, CYP2C18, CYP2E1, CYP2J2, CYP19A1, CYP1B1, CYP2C9, CYP2C8, CYP1A1, CYP1A2, CYP4B1, CYP2U1, CYP3A4, CYP3A7, CYP2C19, CYP2S1, CYP4F11, CYP4Z1, CYP4F12, CYP4X1, CYP4F8, CYP2B6, CYP2F1, CYP2A13, CYP2A7, CYP2A6, EPHX2, EPHX1, UGT2B10, UGT2A3, UGT2B28, UGT3A1, UGT2B4, UGT1A6, UGT3A2, UGT2B7, UGT2A1, UGT2B15, UGT2B17, UGT2B11, UGT1A5, UGT1A9, UGT1A1, UGT1A8, UGT1A10, UGT1A3, UGT1A7, UGT1A4